One subsystem of workspaceFinalTests12thSep (franciscozorrilla/Chalmers-iGEM2018), a genome-scale metabolic model of an organism or community that the file does not name: 95 reactions and 25 genes.

1. squalene synthase, EC 2.5.1.21
   2 farnesyl diphosphate + H+ + NADPH => 2 diphosphate + NADP(+) + squalene  (system)
   Genes: KQC43388.1
   Note: Reaction included by getModelFromHomology

2. C-3 sterol dehydrogenase, EC 1.1.1.170
   NADP(+) + zymosterol intermediate 1c => carbon dioxide + H+ + NADPH + zymosterol intermediate 2  (system)
   Genes: KQC43879.1
   Note: Reaction included by getModelFromHomology

3. C-3 sterol keto reductase (zymosterol), EC 1.1.1.270
   H+ + NADPH + zymosterol intermediate 2 => NADP(+) + zymosterol  (system)
   Genes: KQC42223.1
   Note: Reaction included by getModelFromHomology

4. acyl-CoA:sterol acyltransferase (oleoyl-CoA:zymosterol), ER membrane, EC 2.3.1.26
   oleoyl-CoA + zymosterol <=> coenzyme A + zymosteryl oleate  (system)
   Genes: KQC41335.1 or KQC45231.1
   Note: Reaction included by getModelFromHomology

5. acyl-CoA:sterol acyltransferase (palmitoleoyl-CoA:zymosterol), ER membrane, EC 2.3.1.26
   zymosterol + palmitoleoyl-CoA(4-) <=> coenzyme A + zymosteryl palmitoleate  (system)
   Genes: KQC41335.1 or KQC45231.1
   Note: Reaction included by getModelFromHomology

6. S-adenosyl-methionine delta-24-sterol-c-methyltransferase, EC 2.1.1.41
   S-adenosyl-L-methionine + zymosterol => fecosterol + H+ + S-adenosyl-L-homocysteine  (system)
   Genes: KQC41761.1
   Note: Reaction included by getModelFromHomology

7. acyl-CoA:sterol acyltransferase (oleoyl-CoA:fecosterol), ER membrane, EC 2.3.1.26
   fecosterol + oleoyl-CoA <=> coenzyme A + fecosteryl oleate  (system)
   Genes: KQC41335.1 or KQC45231.1
   Note: Reaction included by getModelFromHomology

8. acyl-CoA:sterol acyltransferase (palmitoleoyl-CoA:fecosterol), ER membrane, EC 2.3.1.26
   fecosterol + palmitoleoyl-CoA(4-) <=> coenzyme A + fecosteryl palmitoleate  (system)
   Genes: KQC41335.1 or KQC45231.1
   Note: Reaction included by getModelFromHomology

9. C-8 sterol isomerase, EC 5.-.-.-
   fecosterol => episterol  (system)
   Genes: KQC41952.1
   Note: Reaction included by getModelFromHomology

10. acyl-CoA:sterol acyltransferase (oleoyl-CoA:episterol), ER membrane, EC 2.3.1.26
   episterol + oleoyl-CoA <=> coenzyme A + episteryl oleate  (system)
   Genes: KQC41335.1 or KQC45231.1
   Note: Reaction included by getModelFromHomology

11. acyl-CoA:sterol acyltransferase (palmitoleoyl-CoA:episterol), ER membrane, EC 2.3.1.26
   episterol + palmitoleoyl-CoA(4-) <=> coenzyme A + episteryl palmitoleate  (system)
   Genes: KQC41335.1 or KQC45231.1
   Note: Reaction included by getModelFromHomology

12. C-5 sterol desaturase, EC 1.14.19.20
   episterol + H+ + NADPH + oxygen => ergosta-5,7,24(28)-trien-3beta-ol + 2 H2O + NADP(+)  (system)
   Genes: KQC42180.1
   Note: Reaction included by getModelFromHomology

13. C-22 sterol desaturase (NADP), EC 1.14.19.41
   ergosta-5,7,24(28)-trien-3beta-ol + H+ + NADPH + oxygen => ergosta-5,7,22,24(28)-tetraen-3beta-ol + 2 H2O + NADP(+)  (system)
   Genes: KQC41780.1
   Note: Reaction included by getModelFromHomology

14. C-s24 sterol reductase, EC 1.3.1.71
   ergosta-5,7,22,24(28)-tetraen-3beta-ol + H+ + NADPH => ergosterol + NADP(+)  (system)
   Genes: KQC43889.1
   Note: Reaction included by getModelFromHomology

15. acyl-CoA:sterol acyltransferase (oleoyl-CoA:ergosterol), ER membrane, EC 2.3.1.26
   ergosterol + oleoyl-CoA <=> coenzyme A + ergosteryl oleate  (system)
   Genes: KQC41335.1 or KQC45231.1
   Note: Reaction included by getModelFromHomology

16. ergosteryl ester hydrolase (18:1), lipid particle, EC 3.1.1.13
   H2O + ergosteryl oleate => ergosterol + H+ + oleate  (system)
   Genes: KQC42118.1 or KQC42147.1 or KQC42754.1
   Note: Reaction included by getModelFromHomology

17. acyl-CoA:sterol acyltransferase (palmitoleoyl-CoA:ergosterol), ER membrane, EC 2.3.1.26
   ergosterol + palmitoleoyl-CoA(4-) <=> coenzyme A + ergosteryl palmitoleate  (system)
   Genes: KQC41335.1 or KQC45231.1
   Note: Reaction included by getModelFromHomology

18. ergosteryl ester hydrolase (16:1), lipid particle, EC 3.1.1.13
   H2O + ergosteryl palmitoleate => ergosterol + H+ + palmitoleate  (system)
   Genes: KQC42118.1 or KQC42147.1 or KQC42754.1
   Note: Reaction included by getModelFromHomology

19. squalene epoxidase (NAD), EC 1.14.14.17
   H+ + NADH + oxygen + squalene => (S)-2,3-epoxysqualene + H2O + NAD  (system)
   Genes: KQC43721.1
   Note: Reaction included by getModelFromHomology

20. lanosterol synthase, EC 5.4.99.7
   (S)-2,3-epoxysqualene => lanosterol  (system)
   Genes: KQC43501.1
   Note: Reaction included by getModelFromHomology

21. acyl-CoA:sterol acyltransferase (oleoyl-CoA:lanosterol), ER membrane, EC 2.3.1.26
   lanosterol + oleoyl-CoA <=> coenzyme A + lanosteryl oleate  (system)
   Genes: KQC41335.1 or KQC45231.1
   Note: Reaction included by getModelFromHomology

22. acyl-CoA:sterol acyltransferase (palmitoleoyl-CoA:lanosterol), ER membrane, EC 2.3.1.26
   lanosterol + palmitoleoyl-CoA(4-) <=> coenzyme A + lanosteryl palmitoleate  (system)
   Genes: KQC41335.1 or KQC45231.1
   Note: Reaction included by getModelFromHomology

23. cytochrome P450 lanosterol 14-alpha-demethylase (NADP), EC 1.14.13.70, 1.6.2.4
   2 H+ + lanosterol + 3 NADPH + 3 oxygen => 4,4-dimethyl-5alpha-cholesta-8,14,24-trien-3beta-ol + formate + 4 H2O + 3 NADP(+)  (system)
   Genes: KQC43566.1 and KQC43530.1
   Note: Reaction included by getModelFromHomology

24. C-14 sterol reductase, EC 1.3.1.70
   4,4-dimethyl-5alpha-cholesta-8,14,24-trien-3beta-ol + H+ + NADPH => 14-demethyllanosterol + NADP(+)  (system)
   Genes: KQC41594.1
   Note: Reaction included by getModelFromHomology

25. C-4 sterol methyl oxidase (4,4-dimethylzymosterol), EC 1.14.13.72
   14-demethyllanosterol + 3 H+ + 3 NADPH + 3 oxygen => 4beta-methylzymosterol-4alpha-carboxylic acid + 4 H2O + 3 NADP(+)  (system)
   Genes: KQC43825.1
   Note: Reaction included by getModelFromHomology

26. C-3 sterol dehydrogenase (4-methylzymosterol), EC 1.1.1.170
   4beta-methylzymosterol-4alpha-carboxylic acid + NAD => 3-dehydro-4-methylzymosterol + carbon dioxide + H+ + NADH  (system)
   Genes: KQC43879.1
   Note: Reaction included by getModelFromHomology

27. C-3 sterol keto reductase (4-methylzymosterol), EC 1.1.1.270
   3-dehydro-4-methylzymosterol + H+ + NADPH => 4alpha-methylzymosterol + NADP(+)  (system)
   Genes: KQC42223.1
   Note: Reaction included by getModelFromHomology

28. C-4 methyl sterol oxidase, EC 1.14.13.72
   4alpha-methylzymosterol + H+ + NADPH + oxygen => H2O + NADP(+) + zymosterol intermediate 1a  (system)
   Genes: KQC43825.1
   Note: Reaction included by getModelFromHomology

29. C-4 methyl sterol oxidase, EC 1.14.13.72
   H+ + NADPH + oxygen + zymosterol intermediate 1a => 2 H2O + NADP(+) + zymosterol intermediate 1b  (system)
   Genes: KQC43825.1
   Note: Reaction included by getModelFromHomology

30. C-4 methyl sterol oxidase, EC 1.14.13.72
   H+ + NADPH + oxygen + zymosterol intermediate 1b => H2O + NADP(+) + zymosterol intermediate 1c  (system)
   Genes: KQC43825.1
   Note: Reaction included by getModelFromHomology

31. squalene epoxidase (NADP), EC 1.14.14.17
   H+ + NADPH + oxygen + squalene => (S)-2,3-epoxysqualene + H2O + NADP(+)  (system)
   Genes: KQC43721.1
   Note: Reaction included by getModelFromHomology

32. diacylglycerol acyltransferase (1-16:0, 2-16:1, 3-16:0), ER membrane, EC 2.3.1.20, 2.3.1.22, 2.3.1.26
   palmitoyl-CoA + diglyceride (1-16:0, 2-16:1) => coenzyme A + triglyceride (1-16:0, 2-16:1, 3-16:0)  (system)
   Genes: KQC40924.1 or KQC41335.1 or KQC45231.1
   Note: Reaction included by getModelFromHomology

33. TAG lipase (1-16:0, 2-16:1, 3-16:0), lipid particle, EC 3.1.1.-, 3.1.1.3
   H2O + triglyceride (1-16:0, 2-16:1, 3-16:0) => H+ + palmitate + diglyceride (1-16:0, 2-16:1)  (system)
   Genes: KQC41069.1 or KQC42058.1 or KQC42546.1 or KQC45218.1 or KQC45605.1
   Note: Reaction included by getModelFromHomology

34. diacylglycerol acyltransferase (1-16:0, 2-16:1, 3-16:1), ER membrane, EC 2.3.1.20, 2.3.1.22, 2.3.1.26
   palmitoleoyl-CoA(4-) + diglyceride (1-16:0, 2-16:1) => coenzyme A + triglyceride (1-16:0, 2-16:1, 3-16:1)  (system)
   Genes: KQC40924.1 or KQC41335.1 or KQC45231.1
   Note: Reaction included by getModelFromHomology

35. TAG lipase (1-16:0, 2-16:1, 3-16:1), lipid particle, EC 3.1.1.-, 3.1.1.3
   H2O + triglyceride (1-16:0, 2-16:1, 3-16:1) => H+ + palmitoleate + diglyceride (1-16:0, 2-16:1)  (system)
   Genes: KQC41069.1 or KQC42058.1 or KQC42546.1 or KQC45605.1
   Note: Reaction included by getModelFromHomology

36. diacylglycerol acyltransferase (1-16:0, 2-16:1, 3-18:0), ER membrane, EC 2.3.1.20, 2.3.1.22, 2.3.1.26
   stearoyl-CoA + diglyceride (1-16:0, 2-16:1) => coenzyme A + triglyceride (1-16:0, 2-16:1, 3-18:0)  (system)
   Genes: KQC40924.1 or KQC41335.1 or KQC45231.1
   Note: Reaction included by getModelFromHomology

37. TAG lipase (1-16:0, 2-16:1, 3-18:0), lipid particle, EC 3.1.1.-, 3.1.1.3
   H2O + triglyceride (1-16:0, 2-16:1, 3-18:0) => H+ + stearate + diglyceride (1-16:0, 2-16:1)  (system)
   Genes: KQC41069.1 or KQC42058.1 or KQC42546.1 or KQC45605.1
   Note: Reaction included by getModelFromHomology

38. diacylglycerol acyltransferase (1-16:0, 2-16:1, 3-18:1), ER membrane, EC 2.3.1.20, 2.3.1.22, 2.3.1.26
   oleoyl-CoA + diglyceride (1-16:0, 2-16:1) => coenzyme A + triglyceride (1-16:0, 2-16:1, 3-18:1)  (system)
   Genes: KQC40924.1 or KQC41335.1 or KQC45231.1
   Note: Reaction included by getModelFromHomology

39. TAG lipase (1-16:0, 2-16:1, 3-18:1), lipid particle, EC 3.1.1.-, 3.1.1.3
   H2O + triglyceride (1-16:0, 2-16:1, 3-18:1) => H+ + oleate + diglyceride (1-16:0, 2-16:1)  (system)
   Genes: KQC41069.1 or KQC42058.1 or KQC42546.1 or KQC45605.1
   Note: Reaction included by getModelFromHomology

40. diacylglycerol acyltransferase (1-16:0, 2-18:1, 3-16:0), ER membrane, EC 2.3.1.20, 2.3.1.22, 2.3.1.26
   palmitoyl-CoA + diglyceride (1-16:0, 2-18:1) => coenzyme A + triglyceride (1-16:0, 2-18:1, 3-16:0)  (system)
   Genes: KQC40924.1 or KQC41335.1 or KQC45231.1
   Note: Reaction included by getModelFromHomology

41. TAG lipase (1-16:0, 2-18:1, 3-16:0), lipid particle, EC 3.1.1.-, 3.1.1.3
   H2O + triglyceride (1-16:0, 2-18:1, 3-16:0) => H+ + palmitate + diglyceride (1-16:0, 2-18:1)  (system)
   Genes: KQC41069.1 or KQC42058.1 or KQC42546.1 or KQC45605.1
   Note: Reaction included by getModelFromHomology

42. diacylglycerol acyltransferase (1-16:0, 2-18:1, 3-16:1), ER membrane, EC 2.3.1.20, 2.3.1.22, 2.3.1.26
   palmitoleoyl-CoA(4-) + diglyceride (1-16:0, 2-18:1) => coenzyme A + triglyceride (1-16:0, 2-18:1, 3-16:1)  (system)
   Genes: KQC40924.1 or KQC41335.1 or KQC45231.1
   Note: Reaction included by getModelFromHomology

43. TAG lipase (1-16:0, 2-18:1, 3-16:1), lipid particle, EC 3.1.1.-, 3.1.1.3
   H2O + triglyceride (1-16:0, 2-18:1, 3-16:1) => H+ + palmitoleate + diglyceride (1-16:0, 2-18:1)  (system)
   Genes: KQC41069.1 or KQC42058.1 or KQC42546.1 or KQC45605.1
   Note: Reaction included by getModelFromHomology

44. diacylglycerol acyltransferase (1-16:0, 2-18:1, 3-18:0), ER membrane, EC 2.3.1.20, 2.3.1.22, 2.3.1.26
   stearoyl-CoA + diglyceride (1-16:0, 2-18:1) => coenzyme A + triglyceride (1-16:0, 2-18:1, 3-18:0)  (system)
   Genes: KQC40924.1 or KQC41335.1 or KQC45231.1
   Note: Reaction included by getModelFromHomology

45. TAG lipase (1-16:0, 2-18:1, 3-18:0), lipid particle, EC 3.1.1.-, 3.1.1.3
   H2O + triglyceride (1-16:0, 2-18:1, 3-18:0) => H+ + stearate + diglyceride (1-16:0, 2-18:1)  (system)
   Genes: KQC41069.1 or KQC42058.1 or KQC42546.1 or KQC45605.1
   Note: Reaction included by getModelFromHomology

46. diacylglycerol acyltransferase (1-16:0, 2-18:1, 3-18:1), ER membrane, EC 2.3.1.20, 2.3.1.22, 2.3.1.26
   oleoyl-CoA + diglyceride (1-16:0, 2-18:1) => coenzyme A + triglyceride (1-16:0, 2-18:1, 3-18:1)  (system)
   Genes: KQC40924.1 or KQC41335.1 or KQC45231.1
   Note: Reaction included by getModelFromHomology

47. TAG lipase (1-16:0, 2-18:1, 3-18:1), lipid particle, EC 3.1.1.-, 3.1.1.3
   H2O + triglyceride (1-16:0, 2-18:1, 3-18:1) => H+ + oleate + diglyceride (1-16:0, 2-18:1)  (system)
   Genes: KQC41069.1 or KQC42058.1 or KQC42546.1 or KQC45605.1
   Note: Reaction included by getModelFromHomology

48. diacylglycerol acyltransferase (1-16:1, 2-16:1, 3-16:0), ER membrane, EC 2.3.1.20, 2.3.1.22, 2.3.1.26
   palmitoyl-CoA + diglyceride (1-16:1, 2-16:1) => coenzyme A + triglyceride (1-16:1, 2-16:1, 3-16:0)  (system)
   Genes: KQC40924.1 or KQC41335.1 or KQC45231.1
   Note: Reaction included by getModelFromHomology

49. TAG lipase (1-16:1, 2-16:1, 3-16:0), lipid particle, EC 3.1.1.-, 3.1.1.3
   H2O + triglyceride (1-16:1, 2-16:1, 3-16:0) => H+ + palmitate + diglyceride (1-16:1, 2-16:1)  (system)
   Genes: KQC41069.1 or KQC42058.1 or KQC42546.1 or KQC45605.1
   Note: Reaction included by getModelFromHomology

50. diacylglycerol acyltransferase (1-16:1, 2-16:1, 3-16:1), ER membrane, EC 2.3.1.20, 2.3.1.22, 2.3.1.26
   palmitoleoyl-CoA(4-) + diglyceride (1-16:1, 2-16:1) => coenzyme A + triglyceride (1-16:1, 2-16:1, 3-16:1)  (system)
   Genes: KQC40924.1 or KQC41335.1 or KQC45231.1
   Note: Reaction included by getModelFromHomology

51. TAG lipase (1-16:1, 2-16:1, 3-16:1), lipid particle, EC 3.1.1.-, 3.1.1.3
   H2O + triglyceride (1-16:1, 2-16:1, 3-16:1) => H+ + palmitoleate + diglyceride (1-16:1, 2-16:1)  (system)
   Genes: KQC41069.1 or KQC42058.1 or KQC42546.1 or KQC45605.1
   Note: Reaction included by getModelFromHomology

52. diacylglycerol acyltransferase (1-16:1, 2-16:1, 3-18:0), ER membrane, EC 2.3.1.20, 2.3.1.22, 2.3.1.26
   stearoyl-CoA + diglyceride (1-16:1, 2-16:1) => coenzyme A + triglyceride (1-16:1, 2-16:1, 3-18:0)  (system)
   Genes: KQC40924.1 or KQC41335.1 or KQC45231.1
   Note: Reaction included by getModelFromHomology

53. TAG lipase (1-16:1, 2-16:1, 3-18:0), lipid particle, EC 3.1.1.-, 3.1.1.3
   H2O + triglyceride (1-16:1, 2-16:1, 3-18:0) => H+ + stearate + diglyceride (1-16:1, 2-16:1)  (system)
   Genes: KQC41069.1 or KQC42058.1 or KQC42546.1 or KQC45605.1
   Note: Reaction included by getModelFromHomology

54. diacylglycerol acyltransferase (1-16:1, 2-16:1, 3-18:1), ER membrane, EC 2.3.1.20, 2.3.1.22, 2.3.1.26
   oleoyl-CoA + diglyceride (1-16:1, 2-16:1) => coenzyme A + triglyceride (1-16:1, 2-16:1, 3-18:1)  (system)
   Genes: KQC40924.1 or KQC41335.1 or KQC45231.1
   Note: Reaction included by getModelFromHomology

55. TAG lipase (1-16:1, 2-16:1, 3-18:1), lipid particle, EC 3.1.1.-, 3.1.1.3
   H2O + triglyceride (1-16:1, 2-16:1, 3-18:1) => H+ + oleate + diglyceride (1-16:1, 2-16:1)  (system)
   Genes: KQC41069.1 or KQC42058.1 or KQC42546.1 or KQC45605.1
   Note: Reaction included by getModelFromHomology

56. diacylglycerol acyltransferase (1-16:1, 2-18:1, 3-16:0), ER membrane, EC 2.3.1.20, 2.3.1.22, 2.3.1.26
   palmitoyl-CoA + diglyceride (1-16:1, 2-18:1) => coenzyme A + triglyceride (1-16:1, 2-18:1, 3-16:0)  (system)
   Genes: KQC40924.1 or KQC41335.1 or KQC45231.1
   Note: Reaction included by getModelFromHomology

57. TAG lipase (1-16:1, 2-18:1, 3-16:0), lipid particle, EC 3.1.1.-, 3.1.1.3
   H2O + triglyceride (1-16:1, 2-18:1, 3-16:0) => H+ + palmitate + diglyceride (1-16:1, 2-18:1)  (system)
   Genes: KQC41069.1 or KQC42058.1 or KQC42546.1 or KQC45605.1
   Note: Reaction included by getModelFromHomology

58. diacylglycerol acyltransferase (1-16:1, 2-18:1, 3-16:1), ER membrane, EC 2.3.1.20, 2.3.1.22, 2.3.1.26
   palmitoleoyl-CoA(4-) + diglyceride (1-16:1, 2-18:1) => coenzyme A + triglyceride (1-16:1, 2-18:1, 3-16:1)  (system)
   Genes: KQC40924.1 or KQC41335.1 or KQC45231.1
   Note: Reaction included by getModelFromHomology

59. TAG lipase (1-16:1, 2-18:1, 3-16:1), lipid particle, EC 3.1.1.-, 3.1.1.3
   H2O + triglyceride (1-16:1, 2-18:1, 3-16:1) => H+ + palmitoleate + diglyceride (1-16:1, 2-18:1)  (system)
   Genes: KQC41069.1 or KQC42058.1 or KQC42546.1 or KQC45605.1
   Note: Reaction included by getModelFromHomology

60. diacylglycerol acyltransferase (1-16:1, 2-18:1, 3-18:0), ER membrane, EC 2.3.1.20, 2.3.1.22, 2.3.1.26
   stearoyl-CoA + diglyceride (1-16:1, 2-18:1) => coenzyme A + triglyceride (1-16:1, 2-18:1, 3-18:0)  (system)
   Genes: KQC40924.1 or KQC41335.1 or KQC45231.1
   Note: Reaction included by getModelFromHomology

61. TAG lipase (1-16:1, 2-18:1, 3-18:0), lipid particle, EC 3.1.1.-, 3.1.1.3
   H2O + triglyceride (1-16:1, 2-18:1, 3-18:0) => H+ + stearate + diglyceride (1-16:1, 2-18:1)  (system)
   Genes: KQC41069.1 or KQC42058.1 or KQC42546.1 or KQC45605.1
   Note: Reaction included by getModelFromHomology

62. diacylglycerol acyltransferase (1-16:1, 2-18:1, 3-18:1), ER membrane, EC 2.3.1.20, 2.3.1.22, 2.3.1.26
   oleoyl-CoA + diglyceride (1-16:1, 2-18:1) => coenzyme A + triglyceride (1-16:1, 2-18:1, 3-18:1)  (system)
   Genes: KQC40924.1 or KQC41335.1 or KQC45231.1
   Note: Reaction included by getModelFromHomology

63. TAG lipase (1-16:1, 2-18:1, 3-18:1), lipid particle, EC 3.1.1.-, 3.1.1.3
   H2O + triglyceride (1-16:1, 2-18:1, 3-18:1) => H+ + oleate + diglyceride (1-16:1, 2-18:1)  (system)
   Genes: KQC41069.1 or KQC42058.1 or KQC42546.1 or KQC45605.1
   Note: Reaction included by getModelFromHomology

64. diacylglycerol acyltransferase (1-18:0, 2-16:1, 3-16:0), ER membrane, EC 2.3.1.20, 2.3.1.22, 2.3.1.26
   palmitoyl-CoA + diglyceride (1-18:0, 2-16:1) => coenzyme A + triglyceride (1-18:0, 2-16:1, 3-16:0)  (system)
   Genes: KQC40924.1 or KQC41335.1 or KQC45231.1
   Note: Reaction included by getModelFromHomology

65. TAG lipase (1-18:0, 2-16:1, 3-16:0), lipid particle, EC 3.1.1.-, 3.1.1.3
   H2O + triglyceride (1-18:0, 2-16:1, 3-16:0) => H+ + palmitate + diglyceride (1-18:0, 2-16:1)  (system)
   Genes: KQC41069.1 or KQC42058.1 or KQC42546.1 or KQC45605.1
   Note: Reaction included by getModelFromHomology

66. diacylglycerol acyltransferase (1-18:0, 2-16:1, 3-16:1), ER membrane, EC 2.3.1.20, 2.3.1.22, 2.3.1.26
   palmitoleoyl-CoA(4-) + diglyceride (1-18:0, 2-16:1) => coenzyme A + triglyceride (1-18:0, 2-16:1, 3-16:1)  (system)
   Genes: KQC40924.1 or KQC41335.1 or KQC45231.1
   Note: Reaction included by getModelFromHomology

67. TAG lipase (1-18:0, 2-16:1, 3-16:1), lipid particle, EC 3.1.1.-, 3.1.1.3
   H2O + triglyceride (1-18:0, 2-16:1, 3-16:1) => H+ + palmitoleate + diglyceride (1-18:0, 2-16:1)  (system)
   Genes: KQC41069.1 or KQC42058.1 or KQC42546.1 or KQC45605.1
   Note: Reaction included by getModelFromHomology

68. diacylglycerol acyltransferase (1-18:0, 2-16:1, 3-18:0), ER membrane, EC 2.3.1.20, 2.3.1.22, 2.3.1.26
   stearoyl-CoA + diglyceride (1-18:0, 2-16:1) => coenzyme A + triglyceride (1-18:0, 2-16:1, 3-18:0)  (system)
   Genes: KQC40924.1 or KQC41335.1 or KQC45231.1
   Note: Reaction included by getModelFromHomology

69. TAG lipase (1-18:0, 2-16:1, 3-18:0), lipid particle, EC 3.1.1.-, 3.1.1.3
   H2O + triglyceride (1-18:0, 2-16:1, 3-18:0) => H+ + stearate + diglyceride (1-18:0, 2-16:1)  (system)
   Genes: KQC41069.1 or KQC42058.1 or KQC42546.1 or KQC45605.1
   Note: Reaction included by getModelFromHomology

70. diacylglycerol acyltransferase (1-18:0, 2-16:1, 3-18:1), ER membrane, EC 2.3.1.20, 2.3.1.22, 2.3.1.26
   oleoyl-CoA + diglyceride (1-18:0, 2-16:1) => coenzyme A + triglyceride (1-18:0, 2-16:1, 3-18:1)  (system)
   Genes: KQC40924.1 or KQC41335.1 or KQC45231.1
   Note: Reaction included by getModelFromHomology

71. TAG lipase (1-18:0, 2-16:1, 3-18:1), lipid particle, EC 3.1.1.-, 3.1.1.3
   H2O + triglyceride (1-18:0, 2-16:1, 3-18:1) => H+ + oleate + diglyceride (1-18:0, 2-16:1)  (system)
   Genes: KQC41069.1 or KQC42058.1 or KQC42546.1 or KQC45605.1
   Note: Reaction included by getModelFromHomology

72. diacylglycerol acyltransferase (1-18:0, 2-18:1, 3-16:0), ER membrane, EC 2.3.1.20, 2.3.1.22, 2.3.1.26
   palmitoyl-CoA + diglyceride (1-18:0, 2-18:1) => coenzyme A + triglyceride (1-18:0, 2-18:1, 3-16:0)  (system)
   Genes: KQC40924.1 or KQC41335.1 or KQC45231.1
   Note: Reaction included by getModelFromHomology

73. TAG lipase (1-18:0, 2-18:1, 3-16:0), lipid particle, EC 3.1.1.-, 3.1.1.3
   H2O + triglyceride (1-18:0, 2-18:1, 3-16:0) => H+ + palmitate + diglyceride (1-18:0, 2-18:1)  (system)
   Genes: KQC41069.1 or KQC42058.1 or KQC42546.1 or KQC45605.1
   Note: Reaction included by getModelFromHomology

74. diacylglycerol acyltransferase (1-18:0, 2-18:1, 3-16:1), ER membrane, EC 2.3.1.20, 2.3.1.22, 2.3.1.26
   palmitoleoyl-CoA(4-) + diglyceride (1-18:0, 2-18:1) => coenzyme A + triglyceride (1-18:0, 2-18:1, 3-16:1)  (system)
   Genes: KQC40924.1 or KQC41335.1 or KQC45231.1
   Note: Reaction included by getModelFromHomology

75. TAG lipase (1-18:0, 2-18:1, 3-16:1), lipid particle, EC 3.1.1.-, 3.1.1.3
   H2O + triglyceride (1-18:0, 2-18:1, 3-16:1) => H+ + palmitoleate + diglyceride (1-18:0, 2-18:1)  (system)
   Genes: KQC41069.1 or KQC42058.1 or KQC42546.1 or KQC45605.1
   Note: Reaction included by getModelFromHomology

76. diacylglycerol acyltransferase (1-18:0, 2-18:1, 3-18:0), ER membrane, EC 2.3.1.20, 2.3.1.22, 2.3.1.26
   stearoyl-CoA + diglyceride (1-18:0, 2-18:1) => coenzyme A + triglyceride (1-18:0, 2-18:1, 3-18:0)  (system)
   Genes: KQC40924.1 or KQC41335.1 or KQC45231.1
   Note: Reaction included by getModelFromHomology

77. TAG lipase (1-18:0, 2-18:1, 3-18:0), lipid particle, EC 3.1.1.-, 3.1.1.3
   H2O + triglyceride (1-18:0, 2-18:1, 3-18:0) => H+ + stearate + diglyceride (1-18:0, 2-18:1)  (system)
   Genes: KQC41069.1 or KQC42058.1 or KQC42546.1 or KQC45605.1
   Note: Reaction included by getModelFromHomology

78. diacylglycerol acyltransferase (1-18:0, 2-18:1, 3-18:1), ER membrane, EC 2.3.1.20, 2.3.1.22, 2.3.1.26
   oleoyl-CoA + diglyceride (1-18:0, 2-18:1) => coenzyme A + triglyceride (1-18:0, 2-18:1, 3-18:1)  (system)
   Genes: KQC40924.1 or KQC41335.1 or KQC45231.1
   Note: Reaction included by getModelFromHomology

79. TAG lipase (1-18:0, 2-18:1, 3-18:1), lipid particle, EC 3.1.1.-, 3.1.1.3
   H2O + triglyceride (1-18:0, 2-18:1, 3-18:1) => H+ + oleate + diglyceride (1-18:0, 2-18:1)  (system)
   Genes: KQC41069.1 or KQC42058.1 or KQC42546.1 or KQC45605.1
   Note: Reaction included by getModelFromHomology

80. diacylglycerol acyltransferase (1-18:1, 2-16:1, 3-16:0), ER membrane, EC 2.3.1.20, 2.3.1.22, 2.3.1.26
   palmitoyl-CoA + diglyceride (1-18:1, 2-16:1) => coenzyme A + triglyceride (1-18:1, 2-16:1, 3-16:0)  (system)
   Genes: KQC40924.1 or KQC41335.1 or KQC45231.1
   Note: Reaction included by getModelFromHomology

81. TAG lipase (1-18:1, 2-16:1, 3-16:0), lipid particle, EC 3.1.1.-, 3.1.1.3
   H2O + triglyceride (1-18:1, 2-16:1, 3-16:0) => H+ + palmitate + diglyceride (1-18:1, 2-16:1)  (system)
   Genes: KQC41069.1 or KQC42058.1 or KQC42546.1 or KQC45605.1
   Note: Reaction included by getModelFromHomology

82. diacylglycerol acyltransferase (1-18:1, 2-16:1, 3-16:1), ER membrane, EC 2.3.1.20, 2.3.1.22, 2.3.1.26
   palmitoleoyl-CoA(4-) + diglyceride (1-18:1, 2-16:1) => coenzyme A + triglyceride (1-18:1, 2-16:1, 3-16:1)  (system)
   Genes: KQC40924.1 or KQC41335.1 or KQC45231.1
   Note: Reaction included by getModelFromHomology

83. TAG lipase (1-18:1, 2-16:1, 3-16:1), lipid particle, EC 3.1.1.-, 3.1.1.3
   H2O + triglyceride (1-18:1, 2-16:1, 3-16:1) => H+ + palmitoleate + diglyceride (1-18:1, 2-16:1)  (system)
   Genes: KQC41069.1 or KQC42058.1 or KQC42546.1 or KQC45605.1
   Note: Reaction included by getModelFromHomology

84. diacylglycerol acyltransferase (1-18:1, 2-16:1, 3-18:0), ER membrane, EC 2.3.1.20, 2.3.1.22, 2.3.1.26
   stearoyl-CoA + diglyceride (1-18:1, 2-16:1) => coenzyme A + triglyceride (1-18:1, 2-16:1, 3-18:0)  (system)
   Genes: KQC40924.1 or KQC41335.1 or KQC45231.1
   Note: Reaction included by getModelFromHomology

85. TAG lipase (1-18:1, 2-16:1, 3-18:0), lipid particle, EC 3.1.1.-, 3.1.1.3
   H2O + triglyceride (1-18:1, 2-16:1, 3-18:0) => H+ + stearate + diglyceride (1-18:1, 2-16:1)  (system)
   Genes: KQC41069.1 or KQC42058.1 or KQC42546.1 or KQC45605.1
   Note: Reaction included by getModelFromHomology

86. diacylglycerol acyltransferase (1-18:1, 2-16:1, 3-18:1), ER membrane, EC 2.3.1.20, 2.3.1.22, 2.3.1.26
   oleoyl-CoA + diglyceride (1-18:1, 2-16:1) => coenzyme A + triglyceride (1-18:1, 2-16:1, 3-18:1)  (system)
   Genes: KQC40924.1 or KQC41335.1 or KQC45231.1
   Note: Reaction included by getModelFromHomology

87. TAG lipase (1-18:1, 2-16:1, 3-18:1), lipid particle, EC 3.1.1.-, 3.1.1.3
   H2O + triglyceride (1-18:1, 2-16:1, 3-18:1) => H+ + oleate + diglyceride (1-18:1, 2-16:1)  (system)
   Genes: KQC41069.1 or KQC42058.1 or KQC42546.1 or KQC45605.1
   Note: Reaction included by getModelFromHomology

88. diacylglycerol acyltransferase (1-18:1, 2-18:1, 3-16:0), ER membrane, EC 2.3.1.20, 2.3.1.22, 2.3.1.26
   palmitoyl-CoA + diglyceride (1-18:1, 2-18:1) => coenzyme A + triglyceride (1-18:1, 2-18:1, 3-16:0)  (system)
   Genes: KQC40924.1 or KQC41335.1 or KQC45231.1
   Note: Reaction included by getModelFromHomology

89. TAG lipase (1-18:1, 2-18:1, 3-16:0), lipid particle, EC 3.1.1.-, 3.1.1.3
   H2O + triglyceride (1-18:1, 2-18:1, 3-16:0) => H+ + palmitate + diglyceride (1-18:1, 2-18:1)  (system)
   Genes: KQC41069.1 or KQC42058.1 or KQC42546.1 or KQC45605.1
   Note: Reaction included by getModelFromHomology

90. diacylglycerol acyltransferase (1-18:1, 2-18:1, 3-16:1), ER membrane, EC 2.3.1.20, 2.3.1.22, 2.3.1.26
   palmitoleoyl-CoA(4-) + diglyceride (1-18:1, 2-18:1) => coenzyme A + triglyceride (1-18:1, 2-18:1, 3-16:1)  (system)
   Genes: KQC40924.1 or KQC41335.1 or KQC45231.1
   Note: Reaction included by getModelFromHomology

91. TAG lipase (1-18:1, 2-18:1, 3-16:1), lipid particle, EC 3.1.1.-, 3.1.1.3
   H2O + triglyceride (1-18:1, 2-18:1, 3-16:1) => H+ + palmitoleate + diglyceride (1-18:1, 2-18:1)  (system)
   Genes: KQC41069.1 or KQC42058.1 or KQC42546.1 or KQC45605.1
   Note: Reaction included by getModelFromHomology

92. diacylglycerol acyltransferase (1-18:1, 2-18:1, 3-18:0), ER membrane, EC 2.3.1.20, 2.3.1.22, 2.3.1.26
   stearoyl-CoA + diglyceride (1-18:1, 2-18:1) => coenzyme A + triglyceride (1-18:1, 2-18:1, 3-18:0)  (system)
   Genes: KQC40924.1 or KQC41335.1 or KQC45231.1
   Note: Reaction included by getModelFromHomology

93. TAG lipase (1-18:1, 2-18:1, 3-18:0), lipid particle, EC 3.1.1.-, 3.1.1.3
   H2O + triglyceride (1-18:1, 2-18:1, 3-18:0) => H+ + stearate + diglyceride (1-18:1, 2-18:1)  (system)
   Genes: KQC41069.1 or KQC42058.1 or KQC42546.1 or KQC45605.1
   Note: Reaction included by getModelFromHomology

94. diacylglycerol acyltransferase (1-18:1, 2-18:1, 3-18:1), ER membrane, EC 2.3.1.20, 2.3.1.22, 2.3.1.26
   oleoyl-CoA + diglyceride (1-18:1, 2-18:1) => coenzyme A + triglyceride (1-18:1, 2-18:1, 3-18:1)  (system)
   Genes: KQC40924.1 or KQC41335.1 or KQC45231.1
   Note: Reaction included by getModelFromHomology

95. TAG lipase (1-18:1, 2-18:1, 3-18:1), lipid particle, EC 3.1.1.-, 3.1.1.3
   H2O + triglyceride (1-18:1, 2-18:1, 3-18:1) => H+ + oleate + diglyceride (1-18:1, 2-18:1)  (system)
   Genes: KQC41069.1 or KQC42058.1 or KQC42546.1 or KQC45605.1
   Note: Reaction included by getModelFromHomology

Subsystem: Steroid biosynthesis